Carbon fixation in photosynthetic organisms - Lysinibacillus sp. RS11
KEGG pathway lyr00710
Organism: Lysinibacillus sp. RS11 (Prokaryotes > Bacteria > Bacilli > Lysinibacillus)
Projected from a reference pathway through KEGG orthologs, so not all of it need apply to this organism.
Only part of this genome's gene assignments is listed here.
Class: Metabolism > Energy metabolism

## Reductive pentose phosphate cycle (Calvin cycle) (module M00165, partly present)
1. CO2 + D-Ribulose 1,5-bisphosphate => 3-Phospho-D-glycerate. Reaction R00024.
2. 3-Phospho-D-glycerate => 3-Phospho-D-glyceroyl phosphate. ATP + 3-Phospho-D-glycerate <=> ADP + 3-Phospho-D-glyceroyl phosphate (R01512, EC 2.7.2.3). Catalysed by phosphoglycerate kinase: pgk (AB9L17_20680).
3. 3-Phospho-D-glyceroyl phosphate => D-Glyceraldehyde 3-phosphate. D-Glyceraldehyde 3-phosphate + Orthophosphate + NAD+ <=> 3-Phospho-D-glyceroyl phosphate + NADH + H+ (R01061, EC 1.2.1.12). Catalysed by glyceraldehyde 3-phosphate dehydrogenase (phosphorylating): gap (AB9L17_20690).
4. D-Glyceraldehyde 3-phosphate <=> Glycerone phosphate (R01015, EC 5.3.1.1). Catalysed by triosephosphate isomerase (TIM): tpiA (AB9L17_20675).
5. D-Glyceraldehyde 3-phosphate + Glycerone phosphate => D-Fructose 1,6-bisphosphate. Reaction R01068.
6. D-Fructose 1,6-bisphosphate => D-Fructose 6-phosphate. D-Fructose 1,6-bisphosphate + H2O <=> D-Fructose 6-phosphate + Orthophosphate (R00762, EC 3.1.3.11). Catalysed by fructose-1,6-bisphosphatase II: glpX (AB9L17_03065).
7. D-Fructose 6-phosphate + D-Glyceraldehyde 3-phosphate <=> D-Erythrose 4-phosphate + D-Xylulose 5-phosphate (R01067, EC 2.2.1.1). Catalysed by transketolase: tkt (AB9L17_06375).
8. D-Erythrose 4-phosphate + Glycerone phosphate => Sedoheptulose 1,7-bisphosphate. Reaction R01829.
9. From the product of step 7: D-Erythrose 4-phosphate + D-Fructose 6-phosphate => Sedoheptulose 7-phosphate + D-Glyceraldehyde 3-phosphate. Sedoheptulose 7-phosphate + D-Glyceraldehyde 3-phosphate <=> D-Erythrose 4-phosphate + D-Fructose 6-phosphate (R08575, EC 2.2.1.2). Catalysed by transaldolase: fsa (AB9L17_03055).
10. From the product of step 8: Sedoheptulose 1,7-bisphosphate => Sedoheptulose 7-phosphate. Reaction R01845.
11. Sedoheptulose 7-phosphate + D-Glyceraldehyde 3-phosphate <=> D-Ribose 5-phosphate + D-Xylulose 5-phosphate (R01641, EC 2.2.1.1). Catalysed by transketolase: tkt.
12. D-Ribose 5-phosphate <=> D-Ribulose 5-phosphate (R01056, EC 5.3.1.6). Catalysed by ribose 5-phosphate isomerase B: rpiB (AB9L17_03130).
13. From the product of step 11: D-Xylulose 5-phosphate => D-Ribulose 5-phosphate. Reaction R01529.
14. D-Ribulose 5-phosphate => D-Ribulose 1,5-bisphosphate. Reaction R01523.

## Further reactions
Oxaloacetate => (S)-Malate. (S)-Malate + NAD+ <=> Oxaloacetate + NADH + H+ (R00342, EC 1.1.1.37). Catalysed by malate dehydrogenase: mdh (AB9L17_08030), mdh (AB9L17_18725).
Oxaloacetate => Phosphoenolpyruvate. ATP + Oxaloacetate <=> ADP + Phosphoenolpyruvate + CO2 (R00341, EC 4.1.1.49). Catalysed by phosphoenolpyruvate carboxykinase (ATP): pckA (AB9L17_19305).
